One subsystem of AUG25_reduced_model_CF_WT_P4_Bio142 (LewisLabUCSD/iCHO3K), a genome-scale metabolic model of an organism or community that the file does not name: 12 reactions and 13 genes.

1. 5-Aminolevulinate mitochondrial transport
   5-amino-4-oxopentanoate [cytosol] ⇌ 5-amino-4-oxopentanoate [mitochondrion]
   Genes: Slc25a38

2. Heme oxygenase 1, EC 1.14.99.3
   5 H+ + 3 o2 + 3 NADPH + protoheme c34h30fen4o4 → 3 h2o + 3 NADP+ + carbon monoxide + biliverdin cytosol + iron (fe2+)  (cytosol)
   Genes: Hmox1 or Hmox2

3. Nad(p)h biliverdin reductase, EC 1.3.1.24
   H+ + NADPH + biliverdin cytosol → NADP+ + bilirubin cytosol  (cytosol)
   Genes: Blvrb or Blvra

4. Nadh biliverdin reductase, EC 1.3.1.24
   H+ + NADH + biliverdin cytosol → NAD+ + bilirubin cytosol  (cytosol)
   Genes: Blvrb or Blvra

5. porphobilinogen synthase, EC 4.2.1.24
   2 5-amino-4-oxopentanoate → H+ + 2 h2o + porphobilinogen  (cytosol)
   Genes: Alad

6. hydroxymethylbilane synthase, EC 2.5.1.61, 4.3.1.8
   h2o + 4 porphobilinogen → 4 ammonium + hydroxymethylbilane  (cytosol)
   Genes: Hmbs

7. uroporphyrinogen-III synthase, EC 4.2.1.75
   hydroxymethylbilane → h2o + uroporphyrinogen iii  (cytosol)
   Genes: Uros

8. uroporphyrinogen decarboxylase (uroporphyrinogen III), EC 4.1.1.37
   4 H+ + uroporphyrinogen iii → 4 co2 + coproporphyrinogen iii  (cytosol)
   Genes: Urod

9. coproporphyrinogen oxidase (O2 required), EC 1.3.3.3
   2 H+ + o2 + coproporphyrinogen iii → 2 h2o + 2 co2 + protoporphyrinogen ix  (cytosol)
   Genes: Cpox

10. protoporphyrinogen IX mitochondrial transport
   protoporphyrinogen ix [cytosol] ⇌ protoporphyrinogen ix [mitochondrion]
   Genes: Tmem14c

11. protoporphyrinogen oxidase, mitochondrial, EC 1.3.3.4
   3 o2 + 2 protoporphyrinogen ix → 6 h2o + 2 protoporphyrin  (mitochondrion)
   Genes: Ppox

12. Ferrochelatase, mitochondrial, EC 4.99.1.1
   iron (fe2+) + protoporphyrin → 2 H+ + protoheme c34h30fen4o4  (mitochondrion)
   Genes: Fech

Genes: Slc25a38, Blvrb, Blvra, Cpox, Fech, Hmbs, Hmox1, Hmox2, Alad, Tmem14c, Ppox, Uros, Urod

Subsystem: PORPHYRIN METABOLISM